Plasmodium berghei ANKA_GCF_900002375.2.seed (wupeng1998/PEAR): Reactions with no subsystem
Organism: Plasmodium berghei ANKA
159 reactions and 88 genes.

1. FACOAL160(ISO) (rxn05250_c0), EC 6.2.1.3
   ATP + CoA + fa6 => PPi + AMP + fa6coa  (cytosol)
   Genes: XP_034422394.1 or XP_034420001.1 or XP_034423073.1 or XP_034424360.1

2. aminopeptidase (rxn12637_c0), EC 3.4.13.18
   H2O + gly-asp-L <=> Glycine + L-Aspartate  (cytosol)
   Genes: XP_034423925.1 or XP_034423095.1 or XP_034422815.1 or XP_034421902.1 or XP_034422940.1 or XP_034419872.1 or XP_034423252.1

3. Gly-Phe aminopeptidase (rxn12846_c0), EC 3.4.11.2
   H2O + Gly-Phe <=> Glycine + L-Phenylalanine  (cytosol)
   Genes: XP_034423925.1 or XP_034423095.1 or XP_034422815.1 or XP_034421902.1 or XP_034422940.1 or XP_034419872.1 or XP_034423252.1

4. aminopeptidase (rxn12641_c0), EC 3.4.13.18
   H2O + L-alanylglycine <=> Glycine + L-Alanine  (cytosol)
   Genes: XP_034423925.1 or XP_034423095.1 or XP_034422815.1 or XP_034421902.1 or XP_034422940.1 or XP_034419872.1 or XP_034423252.1

5. Gly-Try aminopeptidase (rxn12847_c0), EC 3.4.11.2
   H2O + Gly-Tyr <=> Glycine + L-Tyrosine  (cytosol)
   Genes: XP_034423925.1 or XP_034423095.1 or XP_034422815.1 or XP_034421902.1 or XP_034422940.1 or XP_034419872.1 or XP_034423252.1

6. aminopeptidase (rxn12646_c0), EC 3.4.13.18
   H2O + Gly-Gln <=> Glycine + L-Glutamine  (cytosol)
   Genes: XP_034423925.1 or XP_034423095.1 or XP_034422815.1 or XP_034421902.1 or XP_034422940.1 or XP_034419872.1 or XP_034423252.1

7. Gly-Cys aminopeptidase (rxn12844_c0), EC 3.4.11.2
   H2O + Gly-Cys <=> Glycine + L-Cysteine  (cytosol)
   Genes: XP_034423925.1 or XP_034423095.1 or XP_034422815.1 or XP_034421902.1 or XP_034422940.1 or XP_034419872.1 or XP_034423252.1

8. methionyl aminopeptidase (rxn12634_c0)
   H2O + gly-glu-L <=> L-Glutamate + Glycine  (cytosol)
   Genes: XP_034423925.1 or XP_034423095.1 or XP_034422815.1 or XP_034421902.1 or XP_034422940.1 or XP_034419872.1 or XP_034423252.1

9. 10-Formyltetrahydrofolate:L-glutamate ligase (ADP-forming) (rxn01210_c0), EC 6.3.2.12, 6.3.2.17
   ATP + L-Glutamate + 10-Formyltetrahydrofolate => ADP + Phosphate + H+ + 10-Formyl-THF-L-glutamate  (cytosol)
   Genes: XP_034423556.1 and XP_034423556.1

10. methionyl aminopeptidase (rxn12640_c0)
   H2O + ala-L-glu-L <=> L-Glutamate + L-Alanine  (cytosol)
   Genes: XP_034423925.1 or XP_034423095.1 or XP_034422815.1 or XP_034421902.1 or XP_034422940.1 or XP_034419872.1 or XP_034423252.1

11. Protein synthesis (B. subtilis) (rxn05296_c0)
   0.388589 L-Glutamate + 0.904338 Glycine + 0.759012 L-Alanine + 0.506271 L-Lysine + 0.356206 L-Aspartate + 0.437557 L-Arginine + 0.388589 L-Glutamine + 0.318295 L-Serine + 0.226677 L-Methionine + 0.0837204 L-Tryptophan + 0.274066 L-Phenylalanine + 0.21404 L-Tyrosine + 0.135058 L-Cysteine + 0.665814 L-Leucine + 0.140587 L-Histidine + 0.326983 L-Proline + 0.356206 L-Asparagine + 0.624744 L-Valine + 0.374372 L-Threonine + 0.428869 L-Isoleucine <=> Protein + 7.91 H2O  (cytosol)
   Genes: XP_034419974.1 or ((XP_034423242.1 or XP_034421322.1) and (XP_034422058.1 or XP_034423785.1) and (XP_034422710.1 or XP_034420428.1) and XP_034422814.1 and XP_034421508.1 and XP_034420421.1 and XP_034421573.1 and XP_034422092.1 and (XP_034422347.1 or XP_034419828.1) and XP_034423398.1 and XP_034420926.1 and XP_034421164.1 and XP_034423408.1 and XP_034421655.1 and XP_034424167.1 and XP_034423016.1 and XP_034422482.1 and XP_034423664.1 and (XP_034423634.1 or XP_034424224.1) and XP_034421955.1 and (XP_034422424.1 or XP_034420771.1) and XP_034424097.1 and XP_034422641.1 and (XP_034422893.1 or XP_034420585.1) and (XP_034422301.1 or XP_034419970.1) and XP_034421760.1 and (XP_034423047.1 or XP_034421936.1) and (XP_034423776.1 or XP_034422542.1) and XP_034422236.1 and YP_009273032.1 and (XP_034419765.1 or XP_034419625.1) and (XP_034420654.1 or XP_034424142.1) and XP_034419637.1)

12. GramNegativeBiomass (bio1)
   0.031 DNA + 0.563 Protein + 0.21 mRNA + 0.00280458 CoA + 0.00280458 ACP + 0.00280458 NAD + 0.00280458 NADP + 0.00280458 K+ + 0.00280458 Mg + 0.00280458 fe3 + 0.00280458 Ca2+ + 0.00280458 Cl- + 0.00280458 Co2+ + 0.00280458 Cu2+ + 0.00280458 FAD + 0.00280458 Fe2+ + 0.00280458 Mn2+ + 0.00280458 Sulfate + 0.00280458 Zn2+ + 0.00280458 Pyridoxal phosphate + 0.00280458 Riboflavin + 0.00280458 S-Adenosyl-L-methionine + 0.00280458 10-Formyltetrahydrofolate + 0.00280458 Tetrahydrofolate + 0.00280458 5-Methyltetrahydrofolate + 0.00280458 GSH + 0.00280458 Heme + 0.00280458 Siroheme + 0.00280458 Spermidine + 0.00280458 Putrescine + 0.00280458 TPP + 0.00280458 Ubiquinone-8 + 0.00280458 2-Demethylmenaquinone 8 + 0.00280458 Menaquinone 8 + 0.00280458 Calomide + 0.00280458 BIOT + 0.00280458 UDP-N-acetylglucosamine + 0.00280458 FMN + 0.0311018 Stearoylcardiolipin (B. subtilis) + 0.0311018 Phosphatidylglycerol dioctadecanoyl + 0.0311018 phosphatidylethanolamine dioctadecanoyl + 0.0250024 core oligosaccharide lipid A + 0.0250024 Bactoprenyl diphosphate + 0.0250024 Peptidoglycan polymer (n subunits) + 40 ATP + 40 H2O => 0.00280458 apo-ACP + 39.9972 Phosphate + 0.00280458 Dimethylbenzimidazole + 0.00280458 Cobinamide + 0.0250024 Peptidoglycan polymer (n-1 subunits) + 40 ADP + 40 H+ + Biomass  (cytosol)

13. Peptidoglycan subunit synthesis (rxn10199_c0)
   Undecaprenyl-diphospho-N-acetylmuramoyl--N-acetylglucosamine-L-ala-D-glu-meso-2-6-diaminopimeloyl-D-ala-D-ala + Peptidoglycan polymer (n-1 subunits) => Bactoprenyl diphosphate + Peptidoglycan polymer (n subunits)  (cytosol)

14. methionyl aminopeptidase (rxn12644_c0)
   H2O + ala-L-Thr-L <=> L-Alanine + L-Threonine  (cytosol)
   Genes: XP_034423925.1 or XP_034423095.1 or XP_034422815.1 or XP_034421902.1 or XP_034422940.1 or XP_034419872.1 or XP_034423252.1

15. aminopeptidase (rxn12639_c0), EC 3.4.13.18
   H2O + Ala-Gln <=> L-Alanine + L-Glutamine  (cytosol)
   Genes: XP_034423925.1 or XP_034423095.1 or XP_034422815.1 or XP_034421902.1 or XP_034422940.1 or XP_034419872.1 or XP_034423252.1

16. aminopeptidase (rxn12633_c0), EC 3.4.13.18
   H2O + ala-L-asp-L <=> L-Alanine + L-Aspartate  (cytosol)
   Genes: XP_034423925.1 or XP_034423095.1 or XP_034422815.1 or XP_034421902.1 or XP_034422940.1 or XP_034419872.1 or XP_034423252.1

17. aminopeptidase (rxn12642_c0), EC 3.4.13.18
   H2O + Ala-His <=> L-Alanine + L-Histidine  (cytosol)
   Genes: XP_034423925.1 or XP_034423095.1 or XP_034422815.1 or XP_034421902.1 or XP_034422940.1 or XP_034419872.1 or XP_034423252.1

18. methionyl aminopeptidase (rxn12636_c0)
   H2O + H+ + met-L-ala-L <=> L-Alanine + L-Methionine  (cytosol)
   Genes: XP_034423925.1 or XP_034423095.1 or XP_034422815.1 or XP_034421902.1 or XP_034422940.1 or XP_034419872.1 or XP_034423252.1

19. UDP-N-acetylmuramate-alanine ligase (rxn11251_c0)
   ATP + L-Alanine + UDP-MurNAc => UDP-N-acetylmuramoyl-L-alanine + H2O + ADP + Phosphate  (cytosol)

20. aminopeptidase (rxn12635_c0), EC 3.4.13.18
   H2O + Gly-Met <=> Glycine + L-Methionine  (cytosol)
   Genes: XP_034423925.1 or XP_034423095.1 or XP_034422815.1 or XP_034421902.1 or XP_034422940.1 or XP_034419872.1 or XP_034423252.1

21. Gly-Leu aminopeptidase (rxn12845_c0), EC 3.4.11.2
   H2O + Gly-Leu <=> Glycine + L-Leucine  (cytosol)
   Genes: XP_034423925.1 or XP_034423095.1 or XP_034422815.1 or XP_034421902.1 or XP_034422940.1 or XP_034419872.1 or XP_034423252.1

22. methionyl aminopeptidase (rxn12645_c0)
   H2O + gly-asn-L <=> Glycine + L-Asparagine  (cytosol)
   Genes: XP_034423925.1 or XP_034423095.1 or XP_034422815.1 or XP_034421902.1 or XP_034422940.1 or XP_034419872.1 or XP_034423252.1

23. thiazole phosphate synthesis (rxn09310_c0)
   ATP + L-Tyrosine + L-Cysteine + 1-deoxy-D-xylulose5-phosphate => 4-Hydroxy-benzylalcohol + H2O + CO2 + PPi + AMP + L-Alanine + 2 H+ + 4-Methyl-5--2-phosphoethyl-thiazole  (cytosol)

24. 4-hydroxy-benzyl-alcohol dehydrogenase (rxn12239_c0)
   NAD + 4-Hydroxy-benzylalcohol => NADH + H+ + p-Hydroxybenzaldehyde  (cytosol)

25. 1-tetradecanoyl-sn-glycerol 3-phosphate O-acyltransferase (n-C14:0) (rxn08084_c0), EC 2.3.1.51
   H+ + Myristoyl-ACP + 1-tetradecanoyl-sn-glycerol 3-phosphate => ACP + 1,2-ditetradecanoyl-sn-glycerol 3-phosphate  (cytosol)
   Genes: XP_034423235.1

26. acyl-[acyl-carrier-protein] synthetase  (n-C16:1) (rxn08017_c0), EC 6.2.1.20
   ATP + ACP + hexadecenoate => PPi + AMP + 2 H+ + Hexadecenoyl-ACP  (cytosol)
   Genes: XP_034419940.1

27. laurate-[acyl-carrier-protein] ligase (rxn08020_c0), EC 6.2.1.20
   ATP + ddca + ACP => PPi + AMP + H+ + Dodecanoyl-ACP  (cytosol)
   Genes: XP_034419940.1

28. glycerol-3-phosphate acyltransferase (C12:0) (rxn08546_c0), EC 2.3.1.15
   Glycerol-3-phosphate + Dodecanoyl-ACP => ACP + 1-dodecanoyl-sn-glycerol 3-phosphate  (cytosol)
   Genes: XP_034419940.1

29. acyl-[acyl-carrier-protein] synthetase  (n-C14:1) (rxn08015_c0), EC 6.2.1.20
   ATP + ACP + tetradecenoate => PPi + AMP + 2 H+ + Tetradecenoyl-ACP  (cytosol)
   Genes: XP_034419940.1

30. glycerol-3-phosphate acyltransferase (C14:1) (rxn08548_c0), EC 2.3.1.15
   2 H+ + Glycerol-3-phosphate + Tetradecenoyl-ACP => ACP + 1-tetradec-7-enoyl-sn-glycerol 3-phosphate  (cytosol)
   Genes: XP_034419940.1

31. CDP-diacylglycerol synthetase (n-C14:0) (rxn08307_c0), EC 2.7.7.41
   CTP + 1,2-ditetradecanoyl-sn-glycerol 3-phosphate => PPi + H+ + CDP-1,2-ditetradecanoylglycerol  (cytosol)
   Genes: XP_034422125.1

32. isohexadecanoyl-phosphatidate cytidylyltransferase (rxn10225_c0), EC 2.7.7.41
   CTP + 1,2-diisohexadecanoyl-sn-glycerol 3-phosphate => PPi + H+ + CDP-1,2-diisohexadecanoylglycerol  (cytosol)
   Genes: XP_034422125.1

33. CDP-diacylglycerol synthetase (n-C14:1) (rxn08308_c0), EC 2.7.7.41
   CTP + 1,2-ditetradec-7-enoyl-sn-glycerol 3-phosphate => PPi + H+ + CDP-1,2-ditetradec-7-enoylglycerol  (cytosol)
   Genes: XP_034422125.1

34. 6-methyl-trans-oct-2-enoyl-ACP:NAD+ oxidoreductase (A-specific) (rxn05434_c0), EC 1.3.1.0
   NADH + H+ + 6-methyl-trans-oct-2-enoyl-ACP => NAD + 6-methyl-octanoyl-ACP  (cytosol)
   Genes: XP_034422976.1

35. 5-methyl-3-hydroxy-hexanoyl-ACP hydro-lyase (rxn05386_c0), EC 4.2.1.0
   5-methyl-3-hydroxy-hexanoyl-ACP <=> H2O + 5-methyl-trans-hex-2-enoyl-ACP  (cytosol)
   Genes: XP_034423538.1

36. 5-methyl-trans-hex-2-enoyl-ACP:NAD+ oxidoreductase (A-specific) (rxn05439_c0), EC 1.3.1.0
   NADH + H+ + 5-methyl-trans-hex-2-enoyl-ACP => NAD + 5-methyl-hexanoyl-ACP  (cytosol)
   Genes: XP_034422976.1

37. NADH dehydrogenase (menaquinone-8 & 0 protons) (rxn08971_c0), EC 1.6.5.3
   NADH + H+ + Menaquinone 8 => NAD + Menaquinol 8  (cytosol)
   Genes: XP_034421132.1

38. 7-methyl-3-hydroxy-octanoyl-ACP hydro-lyase (rxn05390_c0), EC 4.2.1.0
   7-methyl-3-hydroxy-octanoyl-ACP <=> H2O + 7-methyl-trans-oct-2-enoyl-ACP  (cytosol)
   Genes: XP_034423538.1

39. 7-methyl-trans-oct-2-enoyl-ACP:NAD+ oxidoreductase (A-specific) (rxn05440_c0), EC 1.3.1.0
   NADH + H+ + 7-methyl-trans-oct-2-enoyl-ACP => NAD + 7-methyl-octanoyl-ACP  (cytosol)
   Genes: XP_034422976.1

40. 12-methyl-trans-tetra-dec-2-enoyl-ACP:NAD+ oxidoreductase (A-specific) (rxn05437_c0), EC 1.3.1.0
   NADH + H+ + 12-methyl-trans-tetra-dec-2-enoyl-ACP => NAD + 12-methyl-tetra-decanoyl-ACP  (cytosol)
   Genes: XP_034422976.1

41. dihydroorotic acid (menaquinone-8) (rxn08336_c0), EC 1.3.3.1
   S-Dihydroorotate + Menaquinone 8 => Orotate + Menaquinol 8  (cytosol)
   Genes: XP_034419621.1

42. UTP:pyruvate 2-O-phosphotransferase (rxn00460_c0), EC 2.7.1.40
   Pyruvate + UTP => UDP + Phosphoenolpyruvate + H+  (cytosol)
   Genes: XP_034420441.1 or XP_034422463.1

43. ATP:L-selenomethione S-adenosyltransferase (rxn03264_c0), EC 2.5.1.6
   H2O + ATP + Selenomethionine => Phosphate + PPi + H+ + Se-Adenosylselenomethionine  (cytosol)
   Genes: XP_034421203.1

44. (S)-Malate:oxygen oxidoreductase (rxn00264_c0), EC 1.1.3.3
   O2 + L-Malate => H2O2 + Oxaloacetate  (cytosol)
   Genes: XP_034422370.1

45. palmitoyl-lipoteichoic acid synthesis (n=24), linked, N-acetylglucosamine substituted (rxn10307_c0), EC 2.7.8.-
   24 UDP-N-acetylglucosamine + Palmitoyllipoteichoic acid (n=24), linked, unsubstituted <=> 24 UDP + Palmitoyllipoteichoic acid (n=24), linked, N-acetyl-D-glucosamine  (cytosol)
   Genes: XP_034422031.1

46. methionyl aminopeptidase (rxn12638_c0)
   H2O + gly-pro-L => Glycine + L-Proline  (cytosol)
   Genes: XP_034423925.1 or XP_034423095.1 or XP_034422815.1 or XP_034421902.1 or XP_034422940.1 or XP_034419872.1 or XP_034423252.1

47. FACOAL150(anteiso) (rxn05248_c0), EC 6.2.1.3
   ATP + CoA + fa4 => PPi + AMP + fa4coa  (cytosol)
   Genes: XP_034422394.1 or XP_034420001.1 or XP_034423073.1 or XP_034424360.1

48. isotetradecanoyl-phosphatidate cytidylyltransferase (rxn10222_c0), EC 2.7.7.41
   CTP + 1,2-diisotetradecanoyl-sn-glycerol 3-phosphate => PPi + H+ + CDP-1,2-diisotetradecanoylglycerol  (cytosol)
   Genes: XP_034422125.1

49. anteisopentadecanoyl-lipoteichoic acid synthesis (n=24), linked, N-acetylglucosamine substituted (rxn10314_c0), EC 2.7.8.-
   24 UDP-N-acetylglucosamine + Anteisopentadecanoyllipoteichoic acid (n=24), linked, unsubstituted <=> 24 UDP + Anteisopentadecanoyllipoteichoic acid (n=24), linked, N-acetyl-D-glucosamine  (cytosol)
   Genes: XP_034422031.1

50. 8-methyl-trans-dec-2-enoyl-ACP:NAD+ oxidoreductase (A-specific) (rxn05435_c0), EC 1.3.1.0
   NADH + H+ + 8-methyl-trans-dec-2-enoyl-ACP => NAD + 8-methyl-decanoyl-ACP  (cytosol)
   Genes: XP_034422976.1

51. 14-methyl-trans-pentadec-2-enoyl-ACP:NAD+ oxidoreductase (A-specific) (rxn05450_c0), EC 1.3.1.0
   NADH + H+ + 14-methyl-trans-pentadec-2-enoyl-ACP => NAD + 14-methyl-pentadecanoyl-ACP  (cytosol)
   Genes: XP_034422976.1

52. 13-methyl-trans-tetra-dec-2-enoyl-ACP:NAD+ oxidoreductase (A-specific) (rxn05443_c0), EC 1.3.1.0
   NADH + H+ + 13-methyl-trans-tetra-dec-2-enoyl-ACP => NAD + 13-methyl-tetra-decanoyl-ACP  (cytosol)
   Genes: XP_034422976.1

53. 10-methyl-trans-undec-2-enoyl-ACP:NAD+ oxidoreductase (A-specific) (rxn05448_c0), EC 1.3.1.0
   NADH + H+ + 10-methyl-trans-undec-2-enoyl-ACP => NAD + 10-methyl-undecanoyl-ACP  (cytosol)
   Genes: XP_034422976.1

54. 6-methyl-trans-hept-2-enoyl-ACP:NAD+ oxidoreductase (A-specific) (rxn05446_c0), EC 1.3.1.0
   NADH + H+ + 6-methyl-trans-hept-2-enoyl-ACP => NAD + 6-methyl-heptanoyl-ACP  (cytosol)
   Genes: XP_034422976.1

55. 11-methyl-3-hydroxy-dodecanoyl-ACP hydro-lyase (rxn05398_c0), EC 4.2.1.0
   11-methyl-3-hydroxy-dodecanoyl-ACP <=> H2O + 11-methyl-trans-dodec-2-enoyl-ACP  (cytosol)
   Genes: XP_034423538.1

56. 11-methyl-trans-dodec-2-enoyl-ACP:NAD+ oxidoreductase (A-specific) (rxn05442_c0), EC 1.3.1.0
   NADH + H+ + 11-methyl-trans-dodec-2-enoyl-ACP => NAD + 11-methyl-dodecanoyl-ACP  (cytosol)
   Genes: XP_034422976.1

57. guanylate kinase (GMP:dATP) (rxn09562_c0)
   H+ + dATP + GMP <=> GDP + dADP  (cytosol)
   Genes: XP_034421270.1

58. 3-hydroxyacyl-[acyl-carrier-protein] dehydratase (n-C12:1) (rxn07976_c0), EC 4.2.1.61
   (R)-3-hydroxy-cis-dodec-5-enoyl-[acyl-carrier protein] <=> H2O + trans-3-cis-5-dodecenoyl-[acyl-carrier protein]  (cytosol)
   Genes: XP_034423538.1

59. Ferrocytochrome-c:oxygen oxidoreductase (rxn00058_c0), EC 1.7.2.1, 1.9.3.1
   O2 + 4 H+ + 4 Cytochrome c2+ => 2 H2O + 4 Cytochrome c3+  (cytosol)
   Genes: YP_004327597.1 or XP_034421937.1

60. CDP-diacylglycerol synthetase (n-C12:0) (rxn08306_c0), EC 2.7.7.41
   CTP + 1,2-didodecanoyl-sn-glycerol 3-phosphate => PPi + H+ + CDP-1,2-didodecanoylglycerol  (cytosol)
   Genes: XP_034422125.1

61. 14-methyl-3-hydroxy-hexa-decanoyl-ACP hydro-lyase (rxn05381_c0), EC 4.2.1.0
   14-methyl-3-hydroxy-hexa-decanoyl-ACP <=> H2O + 14-methyl-trans-hexa-dec-2-enoyl-ACP  (cytosol)
   Genes: XP_034423538.1

62. 14-methyl-trans-hexa-dec-2-enoyl-ACP:NAD+ oxidoreductase (A-specific) (rxn05438_c0), EC 1.3.1.0
   NADH + H+ + 14-methyl-trans-hexa-dec-2-enoyl-ACP => NAD + 14-methyl-hexa-decanoyl-ACP  (cytosol)
   Genes: XP_034422976.1

63. aminopeptidase (rxn12643_c0), EC 3.4.13.18
   H2O + Ala-Leu => L-Alanine + L-Leucine  (cytosol)
   Genes: XP_034423925.1 or XP_034423095.1 or XP_034422815.1 or XP_034421902.1 or XP_034422940.1 or XP_034419872.1 or XP_034423252.1

64. CTP:pyruvate 2-O-phosphotransferase (rxn00411_c0), EC 2.7.1.40
   Pyruvate + CTP => Phosphoenolpyruvate + H+ + CDP  (cytosol)
   Genes: XP_034420441.1 or XP_034422463.1

65. 15-methyl-3-hydroxy-hexa-decanoyl-ACP hydro-lyase (rxn05406_c0), EC 4.2.1.0
   15-methyl-3-hydroxy-hexa-decanoyl-ACP <=> H2O + 15-methyl-trans-hexa-dec-2-enoyl-ACP  (cytosol)
   Genes: XP_034423538.1

66. 15-methyl-trans-hexa-dec-2-enoyl-ACP:NAD+ oxidoreductase (A-specific) (rxn05444_c0), EC 1.3.1.0
   NADH + H+ + 15-methyl-trans-hexa-dec-2-enoyl-ACP => NAD + 15-methyl-hexa-decanoyl-ACP  (cytosol)
   Genes: XP_034422976.1

67. FACOAL170(anteiso) (rxn05251_c0), EC 6.2.1.3
   ATP + CoA + fa12 => PPi + AMP + fa12coa  (cytosol)
   Genes: XP_034422394.1 or XP_034420001.1 or XP_034423073.1 or XP_034424360.1

68. CDP-diacylglycerol synthetase (n-C16:1) (rxn08310_c0), EC 2.7.7.41
   CTP + 1,2-dihexadec-9-enoyl-sn-glycerol 3-phosphate => PPi + H+ + CDP-1,2-dihexadec-9-enoylglycerol  (cytosol)
   Genes: XP_034422125.1

69. anteisopentadecanoyl-phosphatidate cytidylyltransferase (rxn10224_c0), EC 2.7.7.41
   CTP + 1,2-dianteisopentadecanoyl-sn-glycerol 3-phosphate => PPi + H+ + CDP-1,2-dianteisopentadecanoylglycerol  (cytosol)
   Genes: XP_034422125.1

70. Malate dehydrogenase (menaquinone 8 as acceptor) (rxn08901_c0), EC 1.1.99.16
   L-Malate + Menaquinone 8 => Oxaloacetate + Menaquinol 8  (cytosol)
   Genes: XP_034422370.1

71. fatty-acid--CoA ligase (hexadecenoate), peroxisomal (rxn09450_c0)
   ATP + CoA + hexadecenoate => PPi + AMP + Hexadecenoyl-CoA  (cytosol)
   Genes: XP_034422394.1 or XP_034420001.1 or XP_034423073.1 or XP_034424360.1

72. 3-Phospho-D-glyceroyl phosphate phosphohydrolase (rxn01103_c0), EC 3.6.1.7
   H2O + 1,3-Bisphospho-D-glycerate => Phosphate + H+ + 3-Phosphoglycerate  (cytosol)
   Genes: XP_034421712.1

73. 1-octadec-7-enoyl-sn-glycerol 3-phosphate O-acyltransferase (n-C18:1) (rxn08089_c0), EC 2.3.1.51
   H+ + Octadecenoyl-ACP + 1-octadec-11-enoyl-sn-glycerol 3-phosphate => ACP + 1,2-dioctadec-11-enoyl-sn-glycerol 3-phosphate  (cytosol)
   Genes: XP_034423235.1

74. CDP-diacylglycerol synthetase (n-C18:1) (rxn08312_c0), EC 2.7.7.41
   CTP + 1,2-dioctadec-11-enoyl-sn-glycerol 3-phosphate => PPi + H+ + CDP-1,2-dioctadec-11-enoylglycerol  (cytosol)
   Genes: XP_034422125.1

75. anteisoheptadecanoyl-phosphatidate cytidylyltransferase (rxn10221_c0), EC 2.7.7.41
   CTP + 1,2-dianteisoheptadecanoyl-sn-glycerol 3-phosphate => PPi + H+ + CDP-1,2-dianteisoheptadecanoylglycerol  (cytosol)
   Genes: XP_034422125.1

76. 3-hydroxyacyl-[acyl-carrier-protein] dehydratase (n-C18:0) (rxn07979_c0), EC 4.2.1.61
   R-3-Hydroxyoctadecanoyl-acyl-carrierprotein- <=> H2O + trans-octadec-2-enoyl-[acyl-carrier protein]  (cytosol)
   Genes: XP_034423538.1

77. enoyl-[acyl-carrier-protein] reductase (NADH) (n-C18:0) (rxn08396_c0), EC 1.3.1.9
   NADH + H+ + trans-octadec-2-enoyl-[acyl-carrier protein] <=> NAD + Octadecanoyl-ACP  (cytosol)
   Genes: XP_034422976.1

78. glycerol-3-phosphate acyltransferase (C18:0) (rxn08551_c0), EC 2.3.1.15
   H+ + Glycerol-3-phosphate + Octadecanoyl-ACP => 1-octadecanoyl-sn-glycerol 3-phosphate + ACP  (cytosol)

79. 1-octadecanoyl-sn-glycerol 3-phosphate O-acyltransferase (n-C18:0) (rxn08088_c0), EC 2.3.1.51
   2 H+ + Octadecanoyl-ACP + 1-octadecanoyl-sn-glycerol 3-phosphate => ACP + 1,2-dioctadecanoyl-sn-glycerol 3-phosphate  (cytosol)

80. CDP-diacylglycerol synthetase (n-C18:0) (rxn08311_c0), EC 2.7.7.41
   CTP + 1,2-dioctadecanoyl-sn-glycerol 3-phosphate => PPi + H+ + CDP-1,2-dioctadecanoylglycerol  (cytosol)
   Genes: XP_034422125.1

81. Phosphatidylserine syntase (n-C18:0) (rxn09210_c0), EC 2.7.8.8
   L-Serine + CDP-1,2-dioctadecanoylglycerol => CMP + 2 H+ + phosphatidylserine dioctadecanoyl  (cytosol)

82. Phosphatidylserine decarboxylase (n-C18:0) (rxn09202_c0), EC 4.1.1.65
   phosphatidylserine dioctadecanoyl + 2 H+ => CO2 + phosphatidylethanolamine dioctadecanoyl  (cytosol)

83. Phosphatidylglycerol synthase (n-C18:0) (rxn09113_c0), EC 2.7.8.5
   Glycerol-3-phosphate + CDP-1,2-dioctadecanoylglycerol => CMP + Phosphatidylglycerophosphate dioctadecanoyl  (cytosol)

84. phosphatidylglycerol phosphate phosphatase (n-C18:0) (rxn09106_c0), EC 3.1.3.27
   Phosphatidylglycerophosphate dioctadecanoyl + H2O => Phosphate + H+ + Phosphatidylglycerol dioctadecanoyl  (cytosol)

85. stearoyl-cardiolipin synthase (rxn10336_c0)
   2 Phosphatidylglycerol dioctadecanoyl => Glycerol + Stearoylcardiolipin (B. subtilis)  (cytosol)

86. 10-methyl-3-hydroxy-dodecanoyl-ACP hydro-lyase (rxn05373_c0), EC 4.2.1.0
   10-methyl-3-hydroxy-dodecanoyl-ACP <=> H2O + 10-methyl-trans-dodec-2-enoyl-ACP  (cytosol)
   Genes: XP_034423538.1

87. 10-methyl-trans-dodec-2-enoyl-ACP:NAD+ oxidoreductase (A-specific) (rxn05436_c0), EC 1.3.1.0
   NADH + H+ + 10-methyl-trans-dodec-2-enoyl-ACP => NAD + 10-methyl-dodecanoyl-ACP  (cytosol)
   Genes: XP_034422976.1

88. 3-Oxooctodecanoyl-ACP:malonyl-[acyl-carrier-protein] C-acyltransferase (decarboxylating) (rxn05460_c0), EC 2.3.1.0
   hexadecanoyl-acp + Malonyl-acyl-carrierprotein- => CO2 + ACP + 3-Oxooctodecanoyl-ACP  (cytosol)
   Genes: XP_034422458.1

89. 3-Hydroxyoctodecanoyl-ACP:NADP+ oxidoreductase (rxn05461_c0), EC 1.1.1.0
   NADPH + H+ + 3-Oxooctodecanoyl-ACP <=> NADP + 3-Hydroxyoctodecanoyl-ACP  (cytosol)
   Genes: XP_034421210.1

90. trans-Octodec-2-enoyl-ACP hydro-lyase (rxn05462_c0), EC 4.2.1.0
   3-Hydroxyoctodecanoyl-ACP <=> H2O + trans-Octodec-2-enoyl-ACP  (cytosol)
   Genes: XP_034423538.1

91. isopentadecanoyl-lipoteichoic acid synthesis (n=24), linked, N-acetylglucosamine substituted (rxn10313_c0), EC 2.7.8.-
   24 UDP-N-acetylglucosamine + Isopentadecanoyllipoteichoic acid (n=24), linked, unsubstituted <=> 24 UDP + Isopentadecanoyllipoteichoic acid (n=24), linked, N-acetyl-D-glucosamine  (cytosol)
   Genes: XP_034422031.1

92. FACOAL140(ISO) (rxn05247_c0), EC 6.2.1.3
   ATP + CoA + fa1 => PPi + AMP + fa1coa  (cytosol)
   Genes: XP_034422394.1 or XP_034420001.1 or XP_034423073.1 or XP_034424360.1

93. CDP-diacylglycerol synthetase (n-C16:0) (rxn08309_c0), EC 2.7.7.41
   CTP + 1,2-dihexadecanoyl-sn-glycerol 3-phosphate => PPi + H+ + CDP-1,2-dihexadecanoylglycerol  (cytosol)
   Genes: XP_034422125.1

94. 9-methyl-trans-dec-2-enoyl-ACP:NAD+ oxidoreductase (A-specific) (rxn05441_c0), EC 1.3.1.0
   NADH + H+ + 9-methyl-trans-dec-2-enoyl-ACP => NAD + 9-methyl-decanoyl-ACP  (cytosol)
   Genes: XP_034422976.1

95. 4-methyl-trans-pent-2-enoyl-ACP:NAD+ oxidoreductase (A-specific) (rxn05445_c0), EC 1.3.1.0
   NADH + H+ + 4-methyl-trans-pent-2-enoyl-ACP => NAD + 4-methyl-pentanoyl-ACP  (cytosol)
   Genes: XP_034422976.1

96. 12-methyl-trans-tridec-2-enoyl-ACP:NAD+ oxidoreductase (A-specific) (rxn05449_c0), EC 1.3.1.0
   NADH + H+ + 12-methyl-trans-tridec-2-enoyl-ACP => NAD + 12-methyl-tridecanoyl-ACP  (cytosol)
   Genes: XP_034422976.1

97. FACOAL170(ISO) (rxn05252_c0), EC 6.2.1.3
   ATP + CoA + fa11 => PPi + AMP + fa11coa  (cytosol)
   Genes: XP_034422394.1 or XP_034420001.1 or XP_034423073.1 or XP_034424360.1

98. D-glucose-6-phosphate aldose-ketose-isomerase (rxn00558_c0), EC 5.3.1.9
   D-glucose-6-phosphate <=> D-fructose-6-phosphate  (cytosol)
   Genes: XP_034421888.1

99. diphosphate:D-fructose-6-phosphate 1-phosphotransferase (rxn00551_c0), EC 2.7.1.90
   PPi + D-fructose-6-phosphate => Phosphate + H+ + D-fructose-1,6-bisphosphate  (cytosol)

100. 4-methyl-3-hydroxy-hexanoyl-ACP hydro-lyase (rxn05361_c0), EC 4.2.1.0
   4-methyl-3-hydroxy-hexanoyl-ACP <=> H2O + 4-methyl-trans-hex-2-enoyl-ACP  (cytosol)
   Genes: XP_034423538.1

101. 4-methyl-trans-hex-2-enoyl-ACP:NAD+ oxidoreductase (A-specific) (rxn05433_c0), EC 1.3.1.0
   NADH + H+ + 4-methyl-trans-hex-2-enoyl-ACP => NAD + 4-methyl-hexanoyl-ACP  (cytosol)
   Genes: XP_034422976.1

102. stearoyl-lipoteichoic acid synthesis (n=24), linked, N-acetylglucosamine substituted (rxn10309_c0), EC 2.7.8.-
   24 UDP-N-acetylglucosamine + Stearoyllipoteichoic acid (n=24), linked, unsubstituted <=> 24 UDP + Stearoyllipoteichoic acid (n=24), linked, N-acetyl-D-glucosamine  (cytosol)
   Genes: XP_034422031.1

103. FACOAL150(ISO) (rxn05249_c0), EC 6.2.1.3
   ATP + CoA + fa3 => PPi + AMP + fa3coa  (cytosol)
   Genes: XP_034422394.1 or XP_034420001.1 or XP_034423073.1 or XP_034424360.1

104. isopentadecanoyl-phosphatidate cytidylyltransferase (rxn10223_c0), EC 2.7.7.41
   CTP + 1,2-diisopentadecanoyl-sn-glycerol 3-phosphate => PPi + H+ + CDP-1,2-diisopentadecanoylglycerol  (cytosol)
   Genes: XP_034422125.1

105. Dihydrolipoamide:NAD+ oxidoreductase (rxn01241_c0), EC 1.8.1.4
   NAD + Dihydrolipoamide <=> NADH + H+ + Lipoamide  (cytosol)
   Genes: XP_034424293.1 or XP_034420894.1 or XP_034420894.1

106. isohexadecanoyl-lipoteichoic acid synthesis (n=24), linked, N-acetylglucosamine substituted (rxn10315_c0), EC 2.7.8.-
   24 UDP-N-acetylglucosamine + Isohexadecanoyllipoteichoic acid (n=24), linked, unsubstituted <=> 24 UDP + Isohexadecanoyllipoteichoic acid (n=24), linked, N-acetyl-D-glucosamine  (cytosol)
   Genes: XP_034422031.1

107. glycerol-3-phosphate acyltransferase (C16:0) (rxn08549_c0), EC 2.3.1.15
   2 H+ + Glycerol-3-phosphate + Palmitoyl-ACP => ACP + 1-hexadecanoyl-sn-glycerol 3-phosphate  (cytosol)
   Genes: XP_034419940.1

108. 8-methyl-trans-non-2-enoyl-ACP:NAD+ oxidoreductase (A-specific) (rxn05447_c0), EC 1.3.1.0
   NADH + H+ + 8-methyl-trans-non-2-enoyl-ACP => NAD + 8-methyl-nonanoyl-ACP  (cytosol)
   Genes: XP_034422976.1

109. adenylate kinase (Inorganic triphosphate) (rxn10052_c0)
   AMP + Triphosphate <=> ADP + PPi  (cytosol)
   Genes: XP_034422750.1 or XP_034420921.1

110. 3-hydroxyacyl-[acyl-carrier-protein] dehydratase (n-C14:1) (rxn07977_c0), EC 4.2.1.61
   (R)-3-hydroxy-cis-myristol-7-eoyl-[acyl-carrier protein] <=> H2O + trans-3-cis-7-myristoleoyl-[acyl-carrier protein]  (cytosol)
   Genes: XP_034423538.1

111. myristoyl-lipoteichoic acid synthesis (n=24), linked, N-acetylglucosamine substituted (rxn10308_c0), EC 2.7.8.-
   24 UDP-N-acetylglucosamine + Myristoyllipoteichoic acid (n=24), linked, unsubstituted <=> 24 UDP + Myristoyllipoteichoic acid (n=24), linked, N-acetyl-D-glucosamine  (cytosol)
   Genes: XP_034422031.1

112. Ferredoxin:NADP+ oxidoreductase (rxn05937_c0), EC 1.18.1.2
   NADP + H+ + Reducedferredoxin <=> NADPH + Oxidizedferredoxin  (cytosol)
   Genes: XP_034421444.1

113. isoheptadecanoyl-phosphatidate cytidylyltransferase (rxn10220_c0), EC 2.7.7.41
   CTP + 1,2-diisoheptadecanoyl-sn-glycerol 3-phosphate => PPi + H+ + CDP-1,2-diisoheptadecanoylglycerol  (cytosol)
   Genes: XP_034422125.1

114. isotetradecanoyl-lipoteichoic acid synthesis (n=24), linked, N-acetylglucosamine substituted (rxn10312_c0), EC 2.7.8.-
   24 UDP-N-acetylglucosamine + Isotetradecanoyllipoteichoic acid (n=24), linked, unsubstituted <=> 24 UDP + Isotetradecanoyllipoteichoic acid (n=24), linked, N-acetyl-D-glucosamine  (cytosol)
   Genes: XP_034422031.1

115. fatty-acid--CoA ligase (octadecenoate) (rxn09448_c0)
   ATP + CoA + octadecenoate => PPi + AMP + Octadecenoyl-CoA  (cytosol)
   Genes: XP_034422394.1 or XP_034420001.1 or XP_034423073.1 or XP_034424360.1

116. rxn04132 (rxn04132_c0)
   H2O + 5-Hydroxyisourate => CO2 + H+ + (R)-Allantoin  (cytosol)

117. rxn04133 (rxn04133_c0)
   H2O + 5-Hydroxyisourate => CO2 + H+ + Allantoin  (cytosol)

118. RXN-13329 (rxn23589_c0)
   NH3 + Glyoxalate => H2O + Iminoglycine  (cytosol)

119. enterobactin Fe(III) binding (spontaneous) (rxn08502_e0)
   Enterobactin + fe3 => Fe-enterochlin  (extracellular)

120. DNA synthesis (rxn05294_c0)
   0.516638 dATP + 0.516638 dGTP + 0.516638 dCTP + 0.516638 TTP => DNA + 2.06655 PPi  (cytosol)
   Genes: XP_034423756.1 and XP_034424367.1 and XP_034424206.1 and XP_034422296.1

121. mRNA synthesis (rxn05295_c0)
   0.524496 ATP + 0.644609 GTP + 0.400378 CTP + 0.432409 UTP => mRNA + 2.00189 PPi  (cytosol)
   Genes: (YP_009273024.1 or YP_009273025.1) and (YP_009273024.1 or YP_009273025.1)

122. O-Succinylbenzoyl-CoA 1,4-dihydroxy-2-naphthoate-lyase (rxn02898_c0), EC 4.1.3.36
   Succinylbenzoyl-CoA => CoA + 1-4-Dihydroxy-2-naphthoate  (cytosol)

123. biotin synthase (rxn00796_c0)
   2 S + Dethiobiotin => H+ + BIOT + H2S  (cytosol)

124. diaminopimelate dehydrogenase (rxn10484_c0)
   NADPH + NH3 + 2 H+ + tetrahydrodipicolinate => meso-2,6-Diaminopimelate + NADP  (cytosol)

125. 3-isopropylmalate dehydrogenase (rxn13022_c0)
   NAD + 2-Isopropylmalate => NADH + CO2 + 4MOP  (cytosol)

126. LPS heptose kinase I (LPS core synthesis) (rxn08708_c0)
   heptosyl-heptosyl-kdo2-lipidA + ATP => phospho-heptosyl-heptosyl-kdo2-lipidA + ADP + 4 H+  (cytosol)

127. heptosyltransferase III (LPS core synthesis) (rxn08712_c0)
   ADP-L-glycero-D-manno-heptose + phospho-heptosyl-heptosyl-kdo2-lipidA => ADP + heptosyl-phospho-heptosyl-heptosyl-kdo2-lipidA  (cytosol)

128. LPS heptose kinase II (LPS core synthesis) (rxn08709_c0)
   heptosyl-phospho-heptosyl-heptosyl-kdo2-lipidA + ATP => phospho-heptosyl-phospho-heptosyl-heptosyl-kdo2-lipidA + ADP + H+  (cytosol)

129. 3-deoxy-D-manno-octulosonic acid transferase III (LPS core biosynthesis) (rxn08954_c0)
   CMP-KDO + phospho-heptosyl-phospho-heptosyl-heptosyl-kdo2-lipidA => CMP + H+ + kdo-phospho-heptosyl-phospho-heptosyl-heptosyl-kdo2-lipidA  (cytosol)

130. rhamnosyltransferase I (LPS core biosynthesis) (rxn09225_c0)
   dTDP-rhamnose + kdo-phospho-heptosyl-phospho-heptosyl-heptosyl-kdo2-lipidA + 4 H+ => inner core oligosaccharide lipid A + dTDP  (cytosol)

131. glucosyltransferase I (LPS core synthesis) (rxn08618_c0)
   UDP-glucose + inner core oligosaccharide lipid A => UDP + 4 H+ + glucosyl-inner core oligosaccharide lipid A  (cytosol)

132. galactosyltransferase I (LPS core synthesis) (rxn08583_c0)
   UDP-glucose + glucosyl-inner core oligosaccharide lipid A => galactosyl-glucosyl-inner core oligosaccharide lipid A + UDP  (cytosol)

133. glucosyltransferase II (LPS core synthesis) (rxn08619_c0)
   UDP-glucose + galactosyl-glucosyl-inner core oligosaccharide lipid A => UDP + glucosyl-galactosyl-glucosyl-inner core oligosaccharide lipid A  (cytosol)

134. glucosyltransferase III (LPS core synthesis) (rxn08620_c0)
   glucosyl-galactosyl-glucosyl-inner core oligosaccharide lipid A + UDP-glucose => UDP + glucosyl-glucosyl-galactosyl-glucosyl-inner core oligosaccharide lipid A  (cytosol)

135. heptosyltransferase IV (LPS core synthesis) (rxn08713_c0)
   glucosyl-glucosyl-galactosyl-glucosyl-inner core oligosaccharide lipid A + ADP-L-glycero-D-manno-heptose => ADP + core oligosaccharide lipid A  (cytosol)

136. Fatty acid biosynthesis (n-C18:0) (rxn10954_c0)
   16 NADPH + 15 H+ + Acetoacetyl-ACP + 7 Malonyl-acyl-carrierprotein- => 8 H2O + 16 NADP + 7 CO2 + 7 ACP + Octadecanoyl-ACP  (cytosol)

137. acyl carrier protein synthase, mitochondrial (rxn09532_c0)
   Adenosine 3-5-bisphosphate + 2 H+ + Phosphopantetheine => H2O + CoA  (cytosol)

138. 2-Acetolactate pyruvate-lyase (carboxylating) (rxn02185_c0), EC 2.2.1.6
   Pyruvate + 2-Hydroxyethyl-ThPP => ALCTT + TPP  (cytosol)

139. (S)-2-Aceto-2-hydroxybutanoate pyruvate-lyase (carboxylating) (rxn03194_c0), EC 2.2.1.6
   2-Oxobutyrate + 2-Hydroxyethyl-ThPP => TPP + 2-Aceto-2-hydroxybutanoate  (cytosol)

140. riboflavin synthase alpha chain (rxn11279_c0)
   5-Amino-6--5-phosphoribitylaminouracil + 4--1-D-Ribitylamino-5-aminouracil => Phosphate + 2 6-7-Dimethyl-8--1-D-ribityllumazine  (cytosol)

141. 3-oxoacyl-[acyl-carrier-protein] reductase (rxn12940_c0)
   NADPH + H+ + 3-oxooctanoyl-acp => 3-hydroxyoctanoyl-acp + NADP  (cytosol)

142. 3-hydroxyacyl-[acyl-carrier-protein] dehydrase (rxn12929_c0)
   3-hydroxyoctanoyl-acp => H2O + (2E)-Octenoyl-[acp]  (cytosol)

143. 3-oxoacyl-[acyl-carrier-protein] reductase (rxn12939_c0)
   NADPH + H+ + 3-Oxohexanoyl-[acp] => 3-hydroxyhexanoyl-acp + NADP  (cytosol)

144. 3-hydroxyacyl-[acyl-carrier-protein] dehydrase (rxn12928_c0)
   3-hydroxyhexanoyl-acp => H2O + (2E)-Hexenoyl-[acp]  (cytosol)

145. 3-oxoacyl-[acyl-carrier-protein] reductase (rxn12938_c0)
   NADPH + H+ + Acetoacetyl-ACP => 3-hydroxybutanoyl-acp + NADP  (cytosol)

146. 3-hydroxyacyl-[acyl-carrier-protein] dehydrase (rxn12927_c0)
   3-hydroxybutanoyl-acp => trans-but-2-enoyl-ACP + H2O  (cytosol)

147. Enoyl-[acyl-carrier protein] reductase [NADPH, B-specific], mitochondrial (rxn12921_c0)
   NADPH + H+ + trans-but-2-enoyl-ACP => NADP + Butyryl-ACP  (cytosol)

148. 3-oxoacyl-[acyl-carrier-protein] reductase (rxn12943_c0)
   NADPH + H+ + 3-oxotetradecanoyl-acp => 3-hydroxytetradecanoyl-acp + NADP  (cytosol)

149. 3-hydroxyacyl-[acyl-carrier-protein] dehydrase (rxn12934_c0)
   3-hydroxytetradecanoyl-acp => H2O + (2E)-Tetradecenoyl-[acp]  (cytosol)

150. 3-oxoacyl-[acyl-carrier-protein] reductase (rxn12942_c0)
   NADPH + H+ + 3-oxododecanoyl-acp => NADP + 3-hydroxydodecanoyl-acp  (cytosol)

151. 3-hydroxyacyl-[acyl-carrier-protein] dehydrase (rxn12932_c0)
   3-hydroxydodecanoyl-acp => H2O + (2E)-Dodecenoyl-[acp]  (cytosol)

152. 3-oxoacyl-[acyl-carrier-protein] reductase (rxn12941_c0)
   NADPH + H+ + 3-oxodecanoyl-acp => NADP + 3-hydroxydecanoyl-acp  (cytosol)

153. 3-hydroxyacyl-[acyl-carrier-protein] dehydrase (rxn12930_c0)
   3-hydroxydecanoyl-acp => H2O + (2E)-Decenoyl-[acp]  (cytosol)

154. CYSTATHIONASE-RXN (rxn19346_c0)
   H2O + (2R)-2-azaniumyl-4-{[(2R)-2-azaniumyl-2-carboxylatoethyl]sulfanyl}butanoate => L-Cysteine + L-Homoserine  (cytosol)

155. 4-amino-2-methyl-5-phosphomethylpyrimidine synthetase (rxn10095_c0)
   H2O + AIR => 2 Formate + 4 H+ + 4-Amino-5-phosphomethyl-2-methylpyrimidine  (cytosol)

156. RXN-7678 (rxn30917_c0)
   Chlorophyll b + NADP => 7(1)-Hydroxychlorophyll a + NADPH + O2  (cytosol)

157. rxn47493_c0
   NH3 + phosphoribulosylformimino-AICAR-phosphate => H2O + H+ + D-erythro-imidazol-glycerol-phosphate + AICAR  (cytosol)

158. quinone reductase (rxn08976_c0), EC 1.6.5.2, 1.6.5.3
   NADH + H+ + 2-Demethylmenaquinone 8 => NAD + 2-Demethylmenaquinol 8  (cytosol)
   Genes: XP_034421132.1

159. fumarate reductase (rxn08528_c0), EC 1.3.99.1
   Fumarate + 2-Demethylmenaquinol 8 => Succinate + 2-Demethylmenaquinone 8  (cytosol)

Genes: XP_034422394.1, XP_034420001.1, XP_034423073.1, XP_034424360.1, XP_034422976.1, XP_034423925.1, XP_034423095.1, XP_034422815.1, XP_034421902.1, XP_034422940.1, XP_034419872.1, XP_034423252.1, XP_034423556.1, XP_034423235.1, XP_034422125.1, XP_034423538.1, XP_034419940.1, XP_034421132.1, XP_034419621.1, XP_034420441.1, XP_034422463.1, XP_034421203.1, XP_034422370.1, XP_034422031.1, XP_034421210.1, XP_034421270.1, YP_004327597.1, XP_034421937.1, XP_034421712.1, XP_034422458.1, XP_034421888.1, XP_034424293.1, XP_034420894.1, XP_034422750.1, XP_034420921.1, XP_034421444.1, XP_034423756.1, XP_034424367.1, XP_034424206.1, XP_034422296.1, XP_034419974.1, XP_034423242.1, XP_034421322.1, XP_034422058.1, XP_034423785.1, XP_034422710.1, XP_034420428.1, XP_034422814.1, XP_034421508.1, XP_034420421.1, XP_034421573.1, XP_034422092.1, XP_034422347.1, XP_034419828.1, XP_034423398.1, XP_034420926.1, XP_034421164.1, XP_034423408.1, XP_034421655.1, XP_034424167.1, XP_034423016.1, XP_034422482.1, XP_034423664.1, XP_034423634.1, XP_034424224.1, XP_034421955.1, XP_034422424.1, XP_034420771.1, XP_034424097.1, XP_034422641.1, XP_034422893.1, XP_034420585.1, XP_034422301.1, XP_034419970.1, XP_034421760.1, XP_034423047.1, XP_034421936.1, XP_034423776.1, XP_034422542.1, XP_034422236.1, YP_009273032.1, XP_034419765.1, XP_034419625.1, XP_034420654.1, XP_034424142.1, XP_034419637.1, YP_009273024.1, YP_009273025.1